GCF_964062635.1_Pediococcus_ethanolidurans_CIRM-BIA2669_protein_gapfilled_noO2_appliedMedium (Shinzen31/models_gapfilled): Pyrimidine metabolism
Organism: an organism or community that the file does not name
56 reactions and 39 genes.
The model file names no subsystems; reactions are grouped by the subsystem or pathway that their identifiers have in BiGG, VMH, KEGG or MetaCyc, so a group may be only a fragment of its pathway.

- H2O + CMP => Cytidine + Phosphate in the cytosol. Cytidine-5'-monophosphate phosphohydrolase (EC 3.1.3.5, 3.1.3.91), encoded by WP_057806980.1.
- dUTP + Cytidine <=> CMP + H+ + dUDP in the cytosol. dUTP:cytidine 5'-phosphotransferase (EC 2.7.1.48), encoded by WP_263794649.1.
- Uridine + dUTP <=> H+ + UMP + dUDP in the cytosol. dUTP:uridine 5'-phosphotransferase (EC 2.7.1.48), encoded by WP_263794649.1.
- ATP + H+ + UMP <=> ADP + UDP in the cytosol. ATP:UMP phosphotransferase (EC 2.7.4.14, 2.7.4.22, 2.7.4.4), encoded by WP_216754100.1.
- dGTP + Uridine <=> H+ + UMP + dGDP in the cytosol. dGTP:uridine 5'-phosphotransferase (EC 2.7.1.48), encoded by WP_263794649.1.
- ITP + Uridine <=> H+ + IDP + UMP in the cytosol. ITP:uridine 5'-phosphotransferase (EC 2.7.1.48), encoded by WP_263794649.1.
- ITP + Cytidine <=> IDP + CMP + H+ in the cytosol. ITP:cytidine 5'-phosphotransferase (EC 2.7.1.48), encoded by WP_263794649.1.
- dATP + Uridine <=> H+ + UMP + dADP in the cytosol. dATP:uridine 5'-phosphotransferase (EC 2.7.1.48), encoded by WP_263794649.1.
- Uridine + dCTP <=> H+ + UMP + dCDP in the cytosol. dCTP:uridine 5'-phosphotransferase (EC 2.7.1.48), encoded by WP_263794649.1.
- H2O + UMP => Phosphate + Uridine in the cytosol. Uridine 5'-monophosphate phosphohydrolase (EC 3.1.3.5), encoded by WP_057806980.1.
- Uridine + H2O <=> Uracil + D-Ribose in the cytosol. Uridine ribohydrolase (EC 3.2.2.3, 3.2.2.8), encoded by WP_216763170.1.
- Phosphate + Uridine <=> Ribose 1-phosphate + Uracil in the cytosol. Uridine:phosphate alpha-D-ribosyltransferase (EC 2.4.2.2, 2.4.2.3), encoded by WP_216754730.1.
- Uracil + PRPP => PPi + H+ + UMP in the cytosol. UMP:diphosphate phospho-alpha-D-ribosyltransferase (EC 2.4.2.9), encoded by WP_057805651.1 and WP_057807265.1.
- H2O + Cytidine <=> Cytosine + D-Ribose in the cytosol. Cytidine ribohydrolase (EC 3.2.2.3, 3.2.2.8), encoded by WP_216763170.1.
- H2O + H+ + Cytosine => NH3 + Uracil in the cytosol. Cytosine aminohydrolase (EC 3.5.4.1), encoded by WP_260365724.1.
- ATP + Uridine => ADP + H+ + UMP in the cytosol. ATP:uridine 5'-phosphotransferase (EC 2.7.1.48), encoded by WP_263794649.1.
- Uridine + TTP => H+ + UMP + dTDP in the cytosol. dTTP:uridine 5'-phosphotransferase (EC 2.7.1.48), encoded by WP_263794649.1.
- ATP + H+ + dTMP <=> dTDP + ADP in the cytosol. ATP:dTMP phosphotransferase (EC 2.7.4.12, 2.7.4.13, 2.7.4.9), encoded by WP_216754214.1.
- UTP + Uridine => UDP + H+ + UMP in the cytosol. UTP:uridine 5'-phosphotransferase (EC 2.7.1.48), encoded by WP_263794649.1.
- GTP + Uridine => GDP + H+ + UMP in the cytosol. GTP:uridine 5'-phosphotransferase (EC 2.7.1.48), encoded by WP_263794649.1.
- dCTP + Cytidine <=> CMP + H+ + dCDP in the cytosol. dCTP:cytidine 5'-phosphotransferase (EC 2.7.1.48), encoded by WP_263794649.1.
- ATP + H+ + dCMP <=> ADP + dCDP in the cytosol. ATP:dCMP phosphotransferase (EC 2.7.4.14, 2.7.4.25), encoded by WP_057806054.1.
- dATP + Cytidine <=> CMP + H+ + dADP in the cytosol. dATP:cytidine 5'-phosphotransferase (EC 2.7.1.48), encoded by WP_263794649.1.
- dGTP + Cytidine <=> CMP + H+ + dGDP in the cytosol. dGTP:cytidine 5'-phosphotransferase (EC 2.7.1.48), encoded by WP_263794649.1.
- ATP + H+ + dUMP <=> ADP + dUDP in the cytosol. ATP:dUMP phosphotransferase (EC 2.7.4.4, 2.7.4.9), encoded by WP_216754214.1.
- UTP + Cytidine => UDP + CMP + H+ in the cytosol. UTP:cytidine 5'-phosphotransferase (EC 2.7.1.48), encoded by WP_263794649.1.
- ATP + Cytidine => ADP + CMP + H+ in the cytosol. ATP:cytidine 5'-phosphotransferase (EC 2.7.1.-, 2.7.1.213, 2.7.1.48), encoded by WP_263794649.1.
- TTP + Cytidine => CMP + H+ + dTDP in the cytosol. dTTP:cytidine 5'-phosphotransferase (EC 2.7.1.48), encoded by WP_263794649.1.
- GTP + Cytidine => GDP + CMP + H+ in the cytosol. GTP:cytidine 5'-phosphotransferase (EC 2.7.1.-, 2.7.1.48), encoded by WP_263794649.1.
- S-Dihydroorotate + NAD <=> NADH + H+ + Orotate in the cytosol. (S)-dihydroorotate:NAD+ oxidoreductase (EC 1.3.1.14, 1.3.3.2), encoded by WP_216753376.1.
- PRPP + Orotate => Orotidylic acid + PPi + H+ in the cytosol. Orotidine-5'-phosphate:diphosphate phospho-alpha-D-ribosyl-transferase (EC 2.4.2.10), encoded by WP_216753373.1.
- H+ + Orotidylic acid => CO2 + UMP in the cytosol. orotidine-5'-phosphate carboxy-lyase (UMP-forming) (EC 4.1.1.23), encoded by WP_260365895.1.
- dCMP + H2O + H+ => dUMP + NH3 in the cytosol. dCMP aminohydrolase (EC 3.5.4.12), encoded by WP_057807937.1.
- 5-10-Methylenetetrahydrofolate + dUMP => dTMP + Dihydrofolate in the cytosol. 5,10-Methylenetetrahydrofolate:dUMP C-methyltransferase (EC 2.1.1.45), encoded by WP_263773453.1.
- H2O + dTMP => Phosphate + Thymidine in the cytosol. Thymidylate 5'-phosphohydrolase (EC 3.1.3.35, 3.1.3.5), encoded by WP_057806980.1.
- Thymidine + ATP => ADP + H+ + dTMP in the cytosol. ATP:thymidine 5'-phosphotransferase (EC 2.7.1.21), encoded by WP_057807255.1.
- H2O + dUMP => Deoxyuridine + Phosphate in the cytosol. 2'-Deoxyuridine 5'-monophosphate phosphohydrolase (EC 3.1.3.5), encoded by WP_057806980.1.
- ATP + Deoxyuridine => ADP + H+ + dUMP in the cytosol. ATP:deoxyuridine 5'-phosphotransferase (EC 2.7.1.21), encoded by WP_057807255.1.
- H2CO3 + H2O + 2 ATP + L-Glutamine => Carbamoylphosphate + 2 ADP + Phosphate + L-Glutamate + 2 H+ in the cytosol. hydrogen-carbonate:L-glutamine amido-ligase (ADP-forming, carbamate-phosphorylating) (EC 6.3.5.5), encoded by (WP_216753377.1 or WP_367369405.1) and (WP_260365896.1 or WP_057805650.1).
- L-Aspartate + Carbamoylphosphate => Phosphate + H+ + N-Carbamoyl-L-aspartate in the cytosol. Carbamoyl-phosphate:L-aspartate carbamoyltransferase (EC 2.1.3.2), encoded by WP_260365897.1.
- H2O + S-Dihydroorotate <=> N-Carbamoyl-L-aspartate + H+ in the cytosol. (S)-Dihydroorotate amidohydrolase (EC 3.5.2.3), encoded by WP_216762964.1.
- ATP + UDP <=> ADP + UTP in the cytosol. ATP:UDP phosphotransferase (EC 2.7.4.6), no gene assigned.
- UTP + H2O + ATP + L-Glutamine => ADP + Phosphate + L-Glutamate + CTP + 2 H+ in the cytosol. UTP:L-glutamine amido-ligase (ADP-forming) (EC 6.3.4.2), encoded by WP_260365911.1.
- CTP + trdrd => dCTP + H2O + trdox in the cytosol. 2'-Deoxyuridine 5'-triphosphate:oxydized-thioredoxin 2'-oxidoreductase (EC 1.17.4.2), encoded by WP_216753793.1.
- NADPH + H+ + trdox <=> NADP + trdrd in the cytosol. NADPH:oxidized-thioredoxin oxidoreductase (EC 1.6.4.5, 1.8.1.9), encoded by WP_057806733.1 or WP_263794926.1.
- UDP + trdrd => dUDP + H2O + trdox in the cytosol. 2'-Deoxyuridine 5'-diphosphate:oxidized-thioredoxin 2'-oxidoreductase (EC 1.17.4.1), encoded by (WP_260289871.1 or WP_260365498.1 or WP_020923860.1 or WP_260274883.1) and (WP_072533468.1 or WP_216753223.1) and (WP_367369452.1 or WP_367369453.1 or WP_216754192.1).
- CDP + trdrd => dCDP + H2O + trdox in the cytosol. 2'-Deoxycytidine diphosphate:oxidized-thioredoxin 2'-oxidoreductase (EC 1.17.4.1), encoded by (WP_260289871.1 or WP_260365498.1 or WP_020923860.1 or WP_260274883.1) and (WP_072533468.1 or WP_216753223.1) and (WP_367369452.1 or WP_367369453.1 or WP_216754192.1).
- UTP + trdrd => H2O + dUTP + trdox in the cytosol. 2'-Deoxyuridine 5'-triphosphate:oxydized-thioredoxin 2'-oxidoreductase (EC 1.17.4.2), encoded by WP_216753793.1.
- H2O + dUTP => PPi + 2 H+ + dUMP in the cytosol. dUTP nucleotidohydrolase (EC 3.6.1.19, 3.6.1.23), encoded by WP_216753520.1.
- ATP + NH3 + UTP => ADP + Phosphate + CTP + 2 H+ in the cytosol. UTP:ammonia ligase(ADP-forming) (EC 6.3.4.2), encoded by WP_260365911.1.
- ATP + CMP + H+ <=> ADP + CDP in the cytosol. ATP:CMP phosphotransferase (EC 2.7.4.14, 2.7.4.25), encoded by WP_057806054.1.
- PPi => CTP in the cytosol. CTP:RNA cytidylyltransferase (DNA-directed) (EC 2.7.7.48, 2.7.7.6), no gene assigned.
- 2',3'-Cyclic UMP + H2O => 3'-UMP + H+ in the cytosol. 2',3'-Cyclic UMP 3'-nucleotidohydrolase (EC 3.1.4.16), encoded by WP_263765869.1 or WP_216754119.1.
- H2O + dCMP => Deoxycytidine + Phosphate in the cytosol. 2'-Deoxycytidine 5'-monophosphate phosphohydrolase (EC 3.1.3.-, 3.1.3.5), encoded by WP_057806729.1 or WP_057806980.1.
- 5-Methylcytosine + H2O + H+ => Thymine + NH3 in the cytosol. 5-Methylcytosine aminohydrolase (EC 3.5.4.1), encoded by WP_260365724.1.
- 2',3'-Cyclic CMP + H2O => 3'-CMP + H+ in the cytosol. 2',3'-Cyclic CMP 3'-nucleotidohydrolase (EC 3.1.4.16), encoded by WP_263765869.1 or WP_216754119.1.

Genes: WP_216753373.1, WP_260289871.1, WP_260365498.1, WP_020923860.1, WP_260274883.1, WP_072533468.1, WP_216753223.1, WP_367369452.1, WP_367369453.1, WP_216754192.1, WP_057806980.1, WP_263794649.1, WP_216763170.1, WP_216753376.1, WP_057807937.1, WP_216753520.1, WP_260365895.1, WP_260365911.1, WP_216753793.1, WP_057806733.1, WP_263794926.1, WP_216753377.1, WP_367369405.1, WP_260365896.1, WP_057805650.1, WP_263773453.1, WP_216754100.1, WP_216754214.1, WP_216762964.1, WP_057807255.1, WP_057806054.1, WP_216754730.1, WP_263765869.1, WP_216754119.1, WP_057806729.1, WP_260365724.1, WP_057805651.1, WP_057807265.1, WP_260365897.1